SRR9274662.asm1 (Gibbons-Lab/2021_microbiome_course_data): Purine metabolism
Organism: an organism or community that the file does not name
12 reactions and 6 genes.
The model file names no subsystems; reactions are grouped by the subsystem or pathway that their identifiers have in BiGG, VMH, KEGG or MetaCyc, so a group may be only a fragment of its pathway.

- DGDP + H+ + Phosphoenolpyruvate -> DGTP + Pyruvate in the cytosol. DGTP:pyruvate 2-O-phosphotransferase, cytosol (EC 2.7.1.40), encoded by k141_94_55.
- Allantoin [extracellular space] + H+ [extracellular space] -> Allantoin [cytosol] + H+ [cytosol]. Allantoin transport in via proton symport, no gene assigned.
- ATP + Reduced FMN -> DATP + FMN C17H19N4O9P + H2O in the cytosol. ANTDR, encoded by k141_92_214.
- ADP + ATP + 4 H+ -> P1,P3-Bis(5-adenosyl) triphosphate + Diphosphate in the cytosol. AP3S, encoded by k141_19_53.
- H2O + P1,P3-Bis(5-adenosyl) triphosphate -> ADP + AMP + 5 H+ in the cytosol. TPHAP, no gene assigned.
- Allantoate + H2O <-> (-)-Ureidoglycolate + Urea in the cytosol. ATAH_1, no gene assigned.
- ATP + Deoxyguanosine -> ADP + DGMP + H+ in the cytosol. Deoxyguanosine kinase (EC 2.7.1.113, 2.7.1.145, 2.7.1.74), encoded by k141_105_168.
- ATP + GTP + 6 H+ -> AMP + PppGpp in the cytosol. GDPDPKE, encoded by k141_80_4.
- H2O + PppGpp -> GTP + 7 H+ + Diphosphate in the cytosol. PPGPPDPE, encoded by k141_80_4.
- ATP + IDP <-> ADP + ITP in the cytosol. Nucleoside diphosphate kinase  ATPIDP (EC 2.7.4.6), encoded by k141_9_41.
- Reduced FMN + GTP -> DGTP + FMN C17H19N4O9P + H2O in the cytosol. RNTR2_2, encoded by k141_92_214.
- DADP + H+ + Phosphoenolpyruvate -> DATP + Pyruvate in the cytosol. DATP:pyruvate O2-phosphotransferase Purine metabolism EC:2.7.1.40, encoded by k141_94_55.

Genes: k141_94_55, k141_92_214, k141_19_53, k141_105_168, k141_80_4, k141_9_41